GDP-L-fucose biosynthesis I (from GDP-D-mannose) in an organism or community that the file does not name
Subsystem of akk_GCF_018847135.1 (Zhangjyfree/fast-mic-manuscript), a genome-scale metabolic model of an organism or community that the file does not name. It holds 4 reactions and 2 genes.

1. GDP-mannose 4,6-hydro-lyase (GDP-4-dehydro-6-deoxy-D-mannose-forming) (rxn00642_c0), EC 4.2.1.47
   GDP-mannose -> H2O + GDP-4-dehydro-D-rhamnose  (cytosol)
   Genes: NZ_CP072025_1_414

2. GDP-L-fucose:NADP+ 4-oxidoreductase (3,5-epimerizing) (rxn03962_c0), EC 1.1.1.271
   NADP + GDP-L-fucose <-> H+ + NADPH + GDP-4-dehydro-D-rhamnose  (cytosol)
   Genes: NZ_CP072025_1_415

3. rxn04865 (rxn04865_c0), EC 1.1.1.271
   GDP-4-dehydro-D-rhamnose <-> GDP-4-keto-6-L-deoxygalactose  (cytosol)
   Genes: NZ_CP072025_1_415

4. rxn04866 (rxn04866_c0), EC 1.1.1.271
   H+ + NADPH + GDP-4-keto-6-L-deoxygalactose <-> NADP + GDP-L-fucose  (cytosol)
   Genes: NZ_CP072025_1_415

Genes: NZ_CP072025_1_414, NZ_CP072025_1_415